Pathway: Nitrogen metabolism - Pseudomonas aeruginosa PA38182
KEGG pathway paeu00910
Organism: Pseudomonas aeruginosa PA38182 (Prokaryotes > Bacteria > other Gammaproteobacteria > Pseudomonas)
Projected from a reference pathway through KEGG orthologs, so not all of it need apply to this organism.
Only part of this genome's gene assignments is listed here.
Class: Metabolism > Energy metabolism

The biological process of the nitrogen cycle is a complex interplay among different microorganisms catalyzing different reactions, where nitrogen is found in various oxidation states ranging from +5 in nitrate to -3 in ammonia. The core nitrogen cycle involves four reduction pathways and two oxidation pathways. Nitrogen fixation is the process of reducing atmospheric molecular nitrogen to ammonia, a biologically useful reduced form incorporated into amino acids and other vital compounds. The ability of fixing atmospheric nitrogen by the nitrogenase enzyme complex is present in restricted prokaryotes (diazotrophs). The other reduction pathways are assimilatory nitrate reduction and dissimilatory nitrate reduction both for conversion to ammonia, and denitrification. Denitrification is a respiration in which nitrate or nitrite is reduced as a terminal electron acceptor under low oxygen or anoxic conditions, producing gaseous nitrogen compounds (N2, NO and N2O) to the atmosphere. The two oxidation pathways are nitrification and anaerobic ammonium oxidation (anammox). Nitrification is the oxidation of ammonia (NH3) with oxygen into nitrite followed by the oxidation of nitrite into nitrate. The first step is performed by ammonia-oxidizing microorganisms (e.g., Nitrosomonas and Nitrosococcus) and the second step by nitrite-oxidizing microorganisms (e.g., Nitrobacter). Anammox is a biochemical process of oxidizing ammonium (NH4+) into dinitrogen gas (N2) using nitrite as an electron acceptor. It occurs in the anammoxosome, a membrane bound compartment inside the cytoplasm, of anammox bacteria (e.g., Planctomycetes).

Denitrification, nitrate => nitrogen (module M00529, complete in this genome):
1. Nitrate <=> Nitrite. Nitrite + Acceptor + H2O <=> Nitrate + Reduced acceptor (R00798, EC 1.7.99.-). Catalysed by nitrate reductase / nitrite oxidoreductase, alpha subunit: narG (BN889_04303); nitrate reductase / nitrite oxidoreductase, beta subunit: narH_2 (BN889_04302); nitrate reductase gamma subunit: narI (BN889_04299); nitrate reductase (cytochrome): napA (BN889_01254); nitrate reductase (cytochrome), electron transfer subunit: napB (BN889_01253).
* Alternative to step 1: Nitrate => Nitrite. 2 Ferrocytochrome + Nitrate <=> 2 Ferricytochrome + Nitrite + H2O (R03071, EC 1.9.6.1). Catalysed by nitrate reductase (cytochrome): napA.
2. Nitrite => Nitric oxide. Nitric oxide + H2O + Ferricytochrome c <=> Nitrite + Ferrocytochrome c + H+ (R00783, EC 1.7.2.1). Catalysed by nitrite reductase (NO-forming) / hydroxylamine reductase: nirS (BN889_00600). Alternatively: Nitric oxide + H2O + Oxidized azurin <=> Nitrite + Reduced azurin + H+ (R00785, EC 1.7.2.1). Catalysed by nitrite reductase (NO-forming) / hydroxylamine reductase: nirS.
3. Nitric oxide => Nitrous oxide. 2 Nitric oxide + 2 Ferrocytochrome c + 2 H+ <=> Nitrous oxide + 2 Ferricytochrome c + H2O (R00294, EC 1.7.2.5). Catalysed by nitric oxide reductase subunit C: norC (BN889_00604); nitric oxide reductase subunit B: norB (BN889_00605).
4. Nitrous oxide => Nitrogen. Nitrogen + 2 Ferricytochrome c + H2O <=> Nitrous oxide + 2 Ferrocytochrome c + 2 H+ (R02804, EC 1.7.2.4). Catalysed by nitrous-oxide reductase: nosZ (BN889_03770).

Dissimilatory nitrate reduction, nitrate => ammonia (module M00530, partly present):
1. Nitrate => Nitrite. Reaction R00798 (narG, narH_2, narI, napA, napB), as in step 1 of module M00529. Alternatively: Nitrate + Hydroquinone <=> Nitrite + Quinone + H2O (R09497, EC 1.7.5.1). Catalysed by nitrate reductase / nitrite oxidoreductase, alpha subunit: narG; nitrate reductase / nitrite oxidoreductase, beta subunit: narH_2; nitrate reductase gamma subunit: narI. Alternatively: Reaction R03071 (napA), as in the alternative to step 1 of module M00529.
2. Nitrite => Ammonia. Ammonia + 3 NAD+ + 2 H2O <=> Nitrite + 3 NADH + 3 H+ (R00787, EC 1.7.1.4). Catalysed by nitrite reductase [NAD(P)H] small subunit: nirD (BN889_01905); nitrite reductase [NAD(P)H] large subunit: nirB (BN889_01906).

Further reactions:
* Nitrite => Ammonia. Ammonia + 3 NADP+ + 2 H2O <=> Nitrite + 3 NADPH + 3 H+ (R00789, EC 1.7.1.4). Catalysed by nitrite reductase [NAD(P)H] small subunit: nirD; nitrite reductase [NAD(P)H] large subunit: nirB.
* Carbamoyl phosphate => Carbamate. ATP + Carbamate <=> ADP + Carbamoyl phosphate (R01395, EC 2.7.2.2). Catalysed by carbamate kinase: arcC_1 (BN889_05753).
* Ammonia => L-Glutamine. ATP + L-Glutamate + Ammonia <=> ADP + Orthophosphate + L-Glutamine (R00253, EC 6.3.1.2). Catalysed by glutamine synthetase: spuB (BN889_00349), BN889_01677, BN889_02222, BN889_03727, glnA (BN889_05689), BN889_06137, BN889_06693.
* L-Glutamate <=> Ammonia. L-Glutamate + NAD+ + H2O <=> 2-Oxoglutarate + Ammonia + NADH + H+ (R00243, EC 1.4.1.2). Catalysed by glutamate dehydrogenase: gdhB (BN889_03426).
* L-Glutamate <=> Ammonia. L-Glutamate + NADP+ + H2O <=> 2-Oxoglutarate + Ammonia + NADPH + H+ (R00248, EC 1.4.1.13, 1.4.1.4). Catalysed by glutamate dehydrogenase (NADP+): gdhA_2 (BN889_05100); glutamate synthase (NADPH) large chain: gltB_2 (BN889_05592); glutamate synthase (NADPH) small chain: gltD_1 (BN889_05589).
* L-Glutamine => L-Glutamate. 2 L-Glutamate + NADP+ <=> L-Glutamine + 2-Oxoglutarate + NADPH + H+ (R00114, EC 1.4.1.13). Catalysed by glutamate synthase (NADPH) large chain: gltB_2; glutamate synthase (NADPH) small chain: gltD_1.
* CO2 => HCO3-. HCO3- + H+ <=> CO2 + H2O (R10092, EC 4.2.1.1). Catalysed by carbonic anhydrase: BN889_00152, cynT_2 (BN889_02243), BN889_06294.
* HCO3- + Cyanate => Carbamate. Cyanate + H+ + HCO3- <=> CO2 + Carbamate (R03546, EC 4.2.1.104). Catalysed by cyanate lyase: cynS (BN889_02241).
* Hydroxylamine => Ammonia. Ammonia + NAD+ + H2O <=> Hydroxylamine + NADH + H+ (R00143, EC 1.7.99.1). Catalysed by nitrite reductase (NO-forming) / hydroxylamine reductase: nirS.
* 2-Nitropropane => Nitrite. Ethylnitronate + Oxygen + Reduced FMN <=> Acetaldehyde + Nitrite + FMN + H2O (R00025, EC 1.13.12.16). Catalysed by nitronate monooxygenase: BN889_00747, BN889_04676.

Other genes on the map:
* nasA (BN889_01908): MFS transporter, NNP family, nitrate/nitrite transporter [K02575]
* narK2_1 (BN889_04304): MFS transporter, NNP family, nitrate/nitrite transporter [K02575]
* narK2_2 (BN889_04305): MFS transporter, NNP family, nitrate/nitrite transporter [K02575]

Modules complete in this genome:
* Denitrification, nitrate => nitrogen (M00529)
